Fatty acid elongation in Lactobacillus acetotolerans
Subsystem of Lactobacillus acetotolerans strain NBRC 13120 (Tjmoutinho/Lactobacillus), a genome-scale metabolic model of Lactobacillus acetotolerans. It holds 6 reactions and 2 genes.
The model file names no subsystems; reactions are grouped by the subsystem or pathway that their identifiers have in BiGG, VMH, KEGG or MetaCyc, so a group may be only a fragment of its pathway.

- Acetyl-CoA + Hexanoyl-CoA <=> CoA + 3-Oxooctanoyl-CoA in the cytosol. Hexanoyl-CoA:acetyl-CoA C-acyltransferase (EC 2.3.1.16), encoded by 1600_._4_._peg_._1252 or 1600_._4_._peg_._1253.
- Acetyl-CoA + Octanoyl-CoA <=> CoA + 3-Oxodecanoyl-CoA in the cytosol. Octanoyl-CoA:acetyl-CoA C-acyltransferase (EC 2.3.1.16), encoded by 1600_._4_._peg_._1252 or 1600_._4_._peg_._1253.
- Acetyl-CoA + Myristoyl-CoA <=> CoA + 3-Oxopalmitoyl-CoA in the cytosol. myristoyl-CoA:acetylCoA C-myristoyltransferase (EC 2.3.1.155, 2.3.1.16), encoded by 1600_._4_._peg_._1252 or 1600_._4_._peg_._1253.
- Acetyl-CoA + Decanoyl-CoA <=> CoA + 3-Oxododecanoyl-CoA in the cytosol. Decanoyl-CoA:acetyl-CoA C-acyltransferase (EC 2.3.1.16), encoded by 1600_._4_._peg_._1252 or 1600_._4_._peg_._1253.
- Acetyl-CoA + Butyryl-CoA <=> CoA + 3-Oxohexanoyl-CoA in the cytosol. butanoyl-CoA:acetyl-CoA C-butanoyltransferase (EC 2.3.1.16, 2.3.1.9), encoded by (1600_._4_._peg_._1252 or 1600_._4_._peg_._1253) or (1600_._4_._peg_._1252 or 1600_._4_._peg_._1253).
- Acetyl-CoA + Lauroyl-CoA <=> CoA + 3-Oxotetradecanoyl-CoA in the cytosol. Lauroyl-CoA:acetyl-CoA C-acyltransferase (EC 2.3.1.16), encoded by 1600_._4_._peg_._1252 or 1600_._4_._peg_._1253.

Genes: 1600_._4_._peg_._1252, 1600_._4_._peg_._1253